AGORA2 Streptococcus pneumoniae SPN072838: Methionine and cysteine metabolism
Organism: Streptococcus pneumoniae SPN072838
20 reactions and 23 genes.

- 5 Methyltetrahydropteroyltri L glutamate + S-Adenosyl-L-homocysteine + proton ⇌ S-Adenosyl-L-methionine + Tetrahydropteroyltri L glutamate in the cytosol. Methyltransferase (EC 2.1.1.-), encoded by SPN072838_RS10775. MetaNetX MNXR29256.
- S-Adenosyl-L-homocysteine + Water ⇌ Adenine + S-Ribosyl-L-homocysteine in the cytosol. S-adenosylhomocysteine nucleosidase reversible (EC 3.2.2.9), encoded by SPN072838_RS08870 and SPN072838_RS08870. MetaNetX MNXR579.
- S-Ribosyl-L-homocysteine → 4,5-dihydroxy-2,3-pentanedione + L-homocysteine in the cytosol. S-ribosylhomocysteine cleavage enzyme (EC 4.4.1.21), encoded by SPN072838_RS05070. MetaNetX MNXR4623.
- O-Acetyl-L-homoserine + Reduced thioredoxin + thiosulfate(2-) ⇌ Acetate + proton + L-homocysteine + Sulfite + Oxidized thioredoxin in the cytosol. O-Acetyl-L-homoserine acetate-lyase (EC 2.5.1.49), encoded by SPN072838_RS12675 or SPN072838_RS11655. MetaNetX MNXR93985.
- O-Acetyl-L-serine + Reduced thioredoxin + thiosulfate(2-) ⇌ Acetate + L-cysteine + proton + Sulfite + Oxidized thioredoxin in the cytosol. cysteine synthase (Thiosulfate) (EC 2.5.1.47), encoded by SPN072838_RS02500. MetaNetX MNXR82091.
- L-cysteine + Water → Hydrogen sulfide + Ammonium + Pyruvate in the cytosol. Cysteine Desulfhydrase (EC 4.4.1.1), encoded by SPN072838_RS10350. MetaNetX MNXR82085.
- O-Acetyl-L-homoserine + Hydrogen sulfide → Acetate + proton + L-homocysteine in the cytosol. O-acetylhomoserine (thiol)-lyase (EC 2.5.1.49), encoded by 869305.3.1502.peg or 869305.3.1503.peg. MetaNetX MNXR30666.
- L-homocysteine + L-serine → L-cystathionine + Water in the cytosol. Cystathionine Beta-Synthase (EC 4.2.1.22), encoded by 869305.3.436_5.peg. Rhea 10115; KEGG R01290; MetaNetX MNXR97019.
- L-cystathionine + Water → L-homocysteine + Ammonium + Pyruvate in the cytosol. cystathionine b-lyase (EC 4.4.1.8), encoded by 869305.3.1212_18.peg or 869305.3.2016_18.peg. MetaNetX MNXR93712.
- 5 Methyltetrahydropteroyltri L glutamate + L-homocysteine → L-methionine + Tetrahydropteroyltri L glutamate in the cytosol. 5 methyltetrahydropteroyltriglutamate homocysteine S methyltransferase (EC 2.1.1.14), encoded by 869305.3.2103_18.peg. MetaNetX MNXR7613.
- ATP + Water + L-methionine → S-Adenosyl-L-methionine + hydrogenphosphate + Diphosphate in the cytosol. Methionine Adenosyltransferase (EC 2.5.1.6), encoded by SPN072838_RS09975. Rhea 21083; KEGG R00177; MetaNetX MNXR101407.
- L-Methionine Sulfoxide + Reduced thioredoxin ⇌ Water + L-methionine + Oxidized thioredoxin in the cytosol. L-methionine-S-oxide reductase, reversible (EC 1.8.4.13, 1.8.4.14), encoded by SPN072838_RS07205 or SPN072838_RS10415. MetaNetX MNXR83306.
- L-cysteine + O-Succinyl-L-homoserine ⇌ L-cystathionine + proton + Succinate in the cytosol. O-succinylhomoserine lyase reversible (EC 4.2.99.9), encoded by SPN072838_RS06390. MetaNetX MNXR15065.
- O-Acetyl-L-serine + Hydrogen sulfide → Acetate + L-cysteine + proton in the cytosol. cysteine synthase (EC 2.5.1.47), encoded by 869305.3.436_5.peg. MetaNetX MNXR30965.
- O-Acetyl-L-homoserine + L-cysteine → Acetate + L-cystathionine + proton in the cytosol. O-Acetyl-L-homoserine succinate-lyase (adding cysteine) (EC 2.5.1.48), encoded by 869305.3.1211.peg. MetaNetX MNXR79604.
- Hydrogen sulfide + O-Succinyl-L-homoserine → proton + L-homocysteine + Succinate in the cytosol. O-succinylhomoserine lyase (H2S), irreversible (EC 4.2.99.9), encoded by SPN072838_RS11655 or SPN072838_RS12675. MetaNetX MNXR32404.
- L-homoserine + Succinyl-CoA → Coenzyme A + O-Succinyl-L-homoserine in the cytosol. homoserine O-succinyltransferase (EC 2.3.1.46), encoded by 869305.3.1158.peg. MetaNetX MNXR3051.
- Water + O-Succinyl-L-homoserine → 2-Oxobutanoate + proton + Ammonium + Succinate in the cytosol. O-succinylhomoserine lyase (elimination), encoded by SPN072838_RS06390.
- Acetyl-CoA + L-serine → O-Acetyl-L-serine + Coenzyme A in the cytosol. Serine acetyltransferase (EC 2.3.1.30), encoded by 869305.3.2100_1.peg or 869305.3.548_3.peg. MetaNetX MNXR4808.
- L-serine → Ammonium + Pyruvate in the cytosol. L-Serine Ammonia-Lyase Ec:4.3.1.17, encoded by SPN072838_RS01865 and SPN072838_RS01870. MetaNetX MNXR84190.